RNA degradation - Enterococcus faecalis DENG1
KEGG pathway efn03018
Organism: Enterococcus faecalis DENG1 (Prokaryotes > Bacteria > Bacilli > Enterococcus)
Genes are placed on KEGG's reference pathway by orthology. The organism may not use every step.
Class: Genetic Information Processing > Folding, sorting and degradation

## Genes
  eno (DENG_02118): Enolase [K01689; EC 4.2.1.11]
  pnp (DENG_02951): Polyribonucleotide nucleotidyltransferase [K00962; EC 2.7.7.8]
  rnr (DENG_02554): Ribonuclease R [K12573; EC 3.1.13.1]
  deaD (DENG_00890): ATP-dependent RNA helicase, DEAD/DEAH box family [K05592; EC 5.6.2.7]
  recQ (DENG_01712): ATP-dependent DNA helicase RecQ [K03654; EC 5.6.2.4]
  recQ (DENG_02418): ATP-dependent DNA helicase RecQ [K03654; EC 5.6.2.4]
  rho (DENG_01316): Transcription termination factor Rho [K03628]
  DENG_03062: Ribonuclease Y [K18682; EC 3.1.-.-]
  DENG_01327: Metallo-beta-lactamase superfamily protein [K12574; EC 3.1.-.-]
  rnj (DENG_02826): Metallo-beta-lactamase superfamily protein [K12574; EC 3.1.-.-]
  pfk (DENG_01178): 6-phosphofructokinase [K00850; EC 2.7.1.11]
  dnaK (DENG_01460): Chaperone protein DnaK [K04043]
  groEL (DENG_02566): 60 kDa chaperonin [K04077; EC 5.6.1.7]
